546269.21 (emmamglass/ProbioticsAndWomensHealth): Chlorocyclohexane and chlorobenzene degradation
Organism: Filifactor alocis ATCC 35896
6 reactions and 2 genes.
The model file names no subsystems; reactions are grouped by the subsystem or pathway that their identifiers have in BiGG, VMH, KEGG or MetaCyc, so a group may be only a fragment of its pathway.
Identifiers like dia:Dtpsy_1592 are KEGG genes, often of other species, which seem to stand in for this genome's matching genes.

reaction | equation | compartment | EC | gene rule | PMID
1,3,4,6-Tetrachloro-1,4-cyclohexadiene chlorohydrolase | 1,3,4,6-Tetrachloro-1,4-cyclohexadiene + H2O ⇌ H+ + Cl- + 2,4,5-Trichloro-2,5-cyclohexadiene-1-ol | cytosol | 3.8.1.5 | dia:Dtpsy_1592 | -
LINB2-RXN | 2,4,5-Trichloro-2,5-cyclohexadiene-1-ol + H2O ⇌ Cl- + 2,5-Dichloro-2,5-cyclohexadiene-1,4-diol + H+ | cytosol | 3.8.1.5 | dia:Dtpsy_1592 | -
beta-hexachlorocyclohexane halidohydrolase | beta-BHC + H2O ⇌ beta-2,3,4,5,6-Pentachlorocyclohexanol + H+ + Cl- | cytosol | 3.8.1.5 | dia:Dtpsy_1592 | -
beta-2,3,4,5,6-Pentachlorocyclohexanol halidohydrolase | H2O + beta-2,3,4,5,6-Pentachlorocyclohexanol ⇌ beta-2,3,5,6-Tetrachloro-1,4-cyclohexanediol + H+ + Cl- | cytosol | 3.8.1.5 | dia:Dtpsy_1592 | -
4-Chlorophenol,Nadph:Oxygen Oxidoreductase (6-Hydroxylating) | p-Chlorophenol + NADPH + O2 + H+ → 4-Chlorocatechol + H2O + NADP | cytosol | 1.14.13.-, 1.14.13.20, 1.14.13.7 | rdi:CMV14_05145 | -
2,4-dichlorophenol,NADPH:oxygen oxidoreductase(6-hydroxylating) | 2,4-Dichlorophenol + NADPH + O2 + H+ → 3,5-Dichlorocatechol + H2O + NADP | cytosol | 1.14.13.20 | rdi:CMV14_05145 | -